One subsystem of 2775506928_genes (wtscott31/megasphaera-mjr8396c-gem), a genome-scale metabolic model of Megasphaera sp. MJR8396C: 3 reactions and 2 genes.

1. ATP:carbamate phosphotransferase, EC 2.7.2.2
   ATP + Carbamate <-> ADP + Carbamoylphosphate  (cytosol)
   Genes: 2776382112
   KEGG R01395; MetaNetX MNXR106966

2. Carbamoyl-phosphate:L-ornithine carbamoyltransferase, EC 2.1.3.3
   Carbamoylphosphate + Ornithine -> Phosphate + H+ + Citrulline  (cytosol)
   Genes: 2776382917
   KEGG R01398; MetaNetX MNXR102137

3. carbamate hydro-lyase, EC 3.5.1.110, 4.2.1.104
   2 H+ + Carbamate <-> CO2 + NH3  (cytosol)
   KEGG R07316; MetaNetX MNXR96481

Subsystem: L-citrulline degradation